# Cardiolipin Biosynthesis CL(22:5(4Z,7Z,10Z,13Z,16Z)/18:2(9Z,12Z)/18:1(9Z)/18:1(9Z)) (SMP0705083)

Organism: Rattus norvegicus
Category: Metabolite Pathway / Metabolic
Propagated by homology from SMP0243

## Description
Cardiolipin (CL) is an important component of the inner mitochondrial membrane where it constitutes about 20% of the total lipid composition. It is essential for the optimal function of numerous enzymes that are involved in mitochondrial energy metabolism (Wikipedia). Cardiolipin biosynthesis occurs mainly in the mitochondria, but there also exists an alternative synthesis route for CDP-diacylglycerol that takes place in the endoplasmic reticulum. This second route may supplement this pathway. All membrane-localized enzymes are coloured dark green in the image. First, dihydroxyacetone phosphate (or glycerone phosphate) from glycolysis is used by the cytosolic enzyme glycerol-3-phosphate dehydrogenase [NAD(+)] to synthesize sn-glycerol 3-phosphate. Second, the mitochondrial outer membrane enzyme glycerol-3-phosphate acyltransferase esterifies an acyl-group to the sn-1 position of sn-glycerol 3-phosphate to form 1-acyl-sn-glycerol 3-phosphate (lysophosphatidic acid or LPA). Third, the enzyme 1-acyl-sn-glycerol-3-phosphate acyltransferase converts LPA into phosphatidic acid (PA or 1,2-diacyl-sn-glycerol 3-phosphate) by esterifying an acyl-group to the sn-2 position of the glycerol backbone. PA is then transferred to the inner mitochondrial membrane to continue cardiolipin synthesis. Fourth, magnesium-dependent phosphatidate cytidylyltransferase catalyzes the conversion of PA into CDP-diacylglycerol. Fifth, CDP-diacylglycerol--glycerol-3-phosphate 3-phosphatidyltransferase synthesizes phosphatidylglycerophosphate (PGP). Sixth, phosphatidylglycerophosphatase and protein-tyrosine phosphatase dephosphorylates PGP to form phosphatidylglycerol (PG). Last, cardiolipin synthase catalyzes the synthesis of cardiolipin by transferring a phosphatidyl group from a second CDP-diacylglycerol to PG. It requires a divalent metal cation cofactor.

## References
PMID 15057822, PMID 22673903, PMID 15489334, PMID 15632090